# Cardiolipin Biosynthesis CL(i-12:0/18:2(9Z,11Z)/i-14:0/i-13:0) (SMP0049273, PW050181)

Organism: Homo sapiens
Category: Disease

## Steps
1. NADH + Dihydroxyacetone phosphate + Hydrogen Ion => NAD + Glycerol 3-phosphate; catalysed by Glycerol-3-phosphate dehydrogenase [NAD(+)], cytoplasmic (GPD1)
2. Isododecanoyl-CoA + Glycerol 3-phosphate => Coenzyme A + LPA(i-12:0/0:0); catalysed by Glycerol-3-phosphate acyltransferase 1, mitochondrial (GPAM)
3. LPA(i-12:0/0:0) + (9Z,11Z)-Octadecadienoyl-CoA => Coenzyme A + PA(i-12:0/18:2(9Z,11Z)); catalysed by 1-acyl-sn-glycerol-3-phosphate acyltransferase epsilon (AGPAT5)
4. Cytidine triphosphate + PA(i-12:0/18:2(9Z,11Z)) => CDP-DG(i-12:0/18:2(9Z,11Z)) + Pyrophosphate; catalysed by Phosphatidate cytidylyltransferase 2 (CDS2); EC 2.7.7.41
5. CDP-DG(i-12:0/18:2(9Z,11Z)) + Glycerol 3-phosphate => Cytidine monophosphate + PGP(i-12:0/18:2(9Z,11Z)); catalysed by CDP-diacylglycerol--glycerol-3-phosphate 3-phosphatidyltransferase, mitochondrial (PGS1); EC 2.7.8.5
6. PGP(i-12:0/18:2(9Z,11Z)) + Water => PG(i-12:0/18:2(9Z,11Z)) + Phosphate; catalysed by Phosphatidylglycerophosphatase and protein-tyrosine phosphatase 1 (PTPMT1)
7. CDP-DG(i-14:0/i-13:0) + PG(i-12:0/18:2(9Z,11Z)) => Cytidine monophosphate + CL(i-12:0/18:2(9Z,11Z)/i-14:0/i-13:0); catalysed by Cardiolipin synthase (CRLS1)

## Linked pathways
Glycolysis via Dihydroxyacetone phosphate

## Proteins
Phosphatidate cytidylyltransferase 2 (CDS2, O95674); Cardiolipin synthase (CRLS1, Q9UJA2); CDP-diacylglycerol--glycerol-3-phosphate 3-phosphatidyltransferase, mitochondrial (PGS1, Q32NB8); Glycerol-3-phosphate acyltransferase 1, mitochondrial (GPAM, Q9HCL2); Glycerol-3-phosphate dehydrogenase [NAD(+)], cytoplasmic (GPD1, P21695); Phosphatidylglycerophosphatase and protein-tyrosine phosphatase 1 (PTPMT1, Q8WUK0); 1-acyl-sn-glycerol-3-phosphate acyltransferase epsilon (AGPAT5, Q9NUQ2)

## Metabolites
(9Z,11Z)-Octadecadienoyl-CoA; CDP-DG(i-12:0/18:2(9Z,11Z)); CDP-DG(i-14:0/i-13:0); CL(i-12:0/18:2(9Z,11Z)/i-14:0/i-13:0); Coenzyme A; Cytidine monophosphate; Cytidine triphosphate; Dihydroxyacetone phosphate; Glycerol 3-phosphate; Hydrogen Ion; Isododecanoyl-CoA; LPA(i-12:0/0:0); NAD; NADH; PA(i-12:0/18:2(9Z,11Z)); PG(i-12:0/18:2(9Z,11Z)); PGP(i-12:0/18:2(9Z,11Z)); Phosphate; Pyrophosphate; Water

## Summary
Cardiolipin (CL) is an important component of the inner mitochondrial membrane where it constitutes about 20% of the total lipid composition. It is essential for the optimal function of numerous enzymes that are involved in mitochondrial energy metabolism. (Wikipedia) Cardiolipin biosynthesis occurs mainly in the mitochondria, but there also exists an alternative synthesis route for CDP-diacylglycerol that takes place in the endoplasmic reticulum. This second route may supplement this pathway. All membrane-localized enzymes are coloured dark green in the image. First, dihydroxyacetone phosphate (or glycerone phosphate) from glycolysis is used by the cytosolic enzyme glycerol-3-phosphate dehydrogenase [NAD(+)] to synthesize sn-glycerol 3-phosphate. Second, the mitochondrial outer membrane enzyme glycerol-3-phosphate acyltransferase esterifies an acyl-group to the sn-1 position of sn-glycerol 3-phosphate to form 1-acyl-sn-glycerol 3-phosphate (lysophosphatidic acid or LPA). Third, the enzyme 1-acyl-sn-glycerol-3-phosphate acyltransferase converts LPA into phosphatidic acid (PA or 1,2-diacyl-sn-glycerol 3-phosphate) by esterifying an acyl-group to the sn-2 position of the glycerol backbone. PA is then transferred to the inner mitochondrial membrane to continue cardiolipin synthesis. Fourth, magnesium-dependent phosphatidate cytidylyltransferase catalyzes the conversion of PA into CDP-diacylglycerol. Fifth, CDP-diacylglycerol--glycerol-3-phosphate 3-phosphatidyltransferase synthesizes phosphatidylglycerophosphate (PGP). Sixth, phosphatidylglycerophosphatase and protein-tyrosine phosphatase dephosphorylates PGP to form phosphatidylglycerol (PG). Last, cardiolipin synthase catalyzes the synthesis of cardiolipin by transferring a phosphatidyl group from a second CDP-diacylglycerol to PG. It requires a divalent metal cation cofactor. Newly synthesized cardiolipins undergo remodeling, a process carried out by the enzyme tafazzin. A mutated tafazzin gene disrupts this post-synthetic remodeling and causes Barth syndrome (BTHS), an X-linked human disease (PMID: 16973164). BTHS patients seem to lack acyl specificity and consequently, many potential cardiolipin species can exist (PMID: 16226238).

## References
PMID 16678169, PMID 21173190, PMID 22409430, PMID 18238778, PMID 16460752, PMID 24549054, PMID 7772607, PMID 14702039, PMID 17974005